chitin derivatives degradation in Stanieria cyanosphaera
Subsystem of Stanieria-Cyanosphaera (paromita98/RECONSTRUCTION-OF-GENOME-SCALE-METABOLIC-MODEL), a genome-scale metabolic model of Stanieria cyanosphaera. It holds 3 reactions.

1. N-Acetyl-D-glucosamine-6-phosphate amidohydrolase, EC 3.5.1.25, 3.5.1.80
   H2O + N-Acetyl-D-glucosamine 6-phosphate -> Acetate + D-Glucosamine phosphate  (cytosol)

2. N-Acetyl-D-galactosamine 6-phosphate amidohydrolase, EC 3.5.1.25, 3.5.1.80
   H2O + N-Acetyl-D-galactosamine 6-phosphate <-> Acetate + D-Galactosamine 6-phosphate  (cytosol)

3. N-Acetyl-D-glucosamine 1-phosphate 1,6-phosphomutase, EC 5.4.2.3, 2.7.5.2
   N-Acetyl-D-glucosamine 6-phosphate <-> N-Acetyl-D-glucosamine1-phosphate  (cytosol)